# De Novo Triacylglycerol Biosynthesis TG(10:0/10:0/i-17:0) (SMP0108551, PW109593)

Organism: Bos taurus
Category: Metabolite Pathway / Metabolic
Propagated by homology from SMP0031711

## Description
A triglyceride (TG, triacylglycerol, TAG, or triacylglyceride) is an ester derived from glycerol and three fatty acids. Triglycerides are the main constituents of body fat in humans and other animals, as well as vegetable fat. They are also present in the blood to enable the bidirectional transference of adipose fat and blood glucose from the liver, and are a major component of human skin oils (Wikipedia). De novo biosynthesis of triglycerides is also known as the phosphatidic acid pathway, and it is mainly associated with the liver and adipose tissue. All membrane-localized enzymes are coloured dark green in the image. First, dihydroxyacetone phosphate (or glycerone phosphate) from glycolysis is used by the cytosolic enzyme glycerol-3-phosphate dehydrogenase [NAD(+)] to synthesize sn-glycerol 3-phosphate. Second, the mitochondrial outer membrane enzyme glycerol-3-phosphate acyltransferase esterifies an acyl-group to the sn-1 position of sn-glycerol 3-phosphate to form 1-acyl-sn-glycerol 3-phosphate (lysophosphatidic acid or LPA). The next three steps are localized to the endoplasmic reticulum membrane. The enzyme 1-acyl-sn-glycerol-3-phosphate acyltransferase converts LPA into phosphatidic acid (1,2-diacyl-sn-glycerol 3-phosphate) by esterifying an acyl-group to the sn-2 position of the glycerol backbone. Next, magnesium-dependent phosphatidate phosphatase catalyzes the conversion of phosphatidic acid into diacylglycerol. Last, the enzyme diacylglycerol O-acyltransferase synthesizes triacylglycerol from diacylglycerol and a fatty acyl-CoA.

## Proteins
Glycerol-3-phosphate dehydrogenase [NAD(+)], cytoplasmic (GPD1, Q5EA88); Dihydroxyacetone phosphate acyltransferase (GNPAT, A4IF87); Lipin 1 (LPIN1, E1BPE8); Diacylglycerol O-acyltransferase 1 (DGAT1, Q8MK44); 1-acyl-sn-glycerol-3-phosphate acyltransferase alpha (AGPAT1, Q95JH2)

## Metabolites
Coenzyme A; DG(10:0/10:0/0:0); Decanoyl-CoA; Dihydroxyacetone phosphate; Glycerol 3-phosphate; Hydrogen Ion; Isoheptadecanoyl-CoA; LPA(10:0/0:0); NAD; NADH; PA(10:0/10:0); Phosphate; TG(10:0/10:0/i-17:0); Water

## Reactions and transport
1. NADH + Dihydroxyacetone phosphate + Hydrogen Ion => NAD + Glycerol 3-phosphate; enzyme: Glycerol-3-phosphate dehydrogenase [NAD(+)], cytoplasmic (GPD1)
2. Decanoyl-CoA + Glycerol 3-phosphate => Coenzyme A + LPA(10:0/0:0); enzyme: Dihydroxyacetone phosphate acyltransferase (GNPAT)
3. Transport: LPA(10:0/0:0) [Mitochondrial Outer Membrane] => LPA(10:0/0:0) [Endoplasmic Reticulum Membrane]
4. LPA(10:0/0:0) + Decanoyl-CoA => Coenzyme A + PA(10:0/10:0); enzyme: 1-acyl-sn-glycerol-3-phosphate acyltransferase alpha (AGPAT1)
5. Water + PA(10:0/10:0) => DG(10:0/10:0/0:0) + Phosphate; enzyme: Lipin 1 (LPIN1)
6. DG(10:0/10:0/0:0) + Isoheptadecanoyl-CoA => Coenzyme A + TG(10:0/10:0/i-17:0); enzyme: Diacylglycerol O-acyltransferase 1 (DGAT1)

## Linked pathways
Glycolysis via Dihydroxyacetone phosphate

## References
PMID 8944226, PMID 16305752, PMID 11860120, PMID 19393038, PMID 11827942, PMID 12077321